stearate biosynthesis II (bacteria and plants) in an organism or community that the file does not name
Subsystem of L_lactis_NZ9000 (DriesClose/Validation-PaRMMoSaHN), a genome-scale metabolic model of an organism or community that the file does not name. It holds 84 reactions and 8 genes.

1. Butanoate:CoA ligase (AMP-forming), EC 6.2.1.2, 6.2.1.3
   ATP + CoA + Butyrate => PPi + H+ + AMP + Butyryl-CoA  (cytosol)
   Genes: KDHFCO_09475

2. Palmitate:CoA ligase (AMP-forming), EC 6.2.1.2, 6.2.1.3
   ATP + CoA + Palmitate => PPi + H+ + AMP + Palmitoyl-CoA  (cytosol)
   Genes: KDHFCO_09475

3. FACOAL140(ISO), EC 6.2.1.2, 6.2.1.3
   ATP + CoA + fa1 => PPi + AMP + fa1coa  (cytosol)
   Genes: KDHFCO_09475

4. FACOAL150(anteiso), EC 6.2.1.2, 6.2.1.3
   ATP + CoA + fa4 => PPi + AMP + fa4coa  (cytosol)
   Genes: KDHFCO_09475

5. FACOAL150(ISO), EC 6.2.1.2, 6.2.1.3
   ATP + CoA + fa3 => PPi + AMP + fa3coa  (cytosol)
   Genes: KDHFCO_09475

6. FACOAL160(ISO), EC 6.2.1.2, 6.2.1.3
   ATP + CoA + fa6 => PPi + AMP + fa6coa  (cytosol)
   Genes: KDHFCO_09475

7. FACOAL170(anteiso), EC 6.2.1.2, 6.2.1.3
   ATP + CoA + fa12 => PPi + AMP + fa12coa  (cytosol)
   Genes: KDHFCO_09475

8. FACOAL170(ISO), EC 6.2.1.2, 6.2.1.3
   ATP + CoA + fa11 => PPi + AMP + fa11coa  (cytosol)
   Genes: KDHFCO_09475

9. Dodecanoyl-[acyl-carrier protein]:malonyl-CoA C-acyltransferase(decarboxylating, oxoacyl- and enoyl-reducing), EC 1.3.1.9
   H+ + NADH + (2E)-Dodecenoyl-[acp] => NAD + Dodecanoyl-ACP  (cytosol)
   Genes: KDHFCO_02875 or KDHFCO_09475

10. dodecanoyl-[acyl-carrier-protein]:malonyl-[acyl-carrier-protein] C-acyltransferase (decarboxylating), EC 2.3.1.180
   H+ + Dodecanoyl-ACP + Malonyl-acyl-carrierprotein- => CO2 + 3-oxotetradecanoyl-acp + ACP  (cytosol)
   Genes: KDHFCO_09245 or KDHFCO_09265 or KDHFCO_09475

11. Dodecanoyl-[acyl-carrier-protein] hydrolase, EC 3.1.2.21
   H2O + Dodecanoyl-ACP => H+ + ACP + ddca  (cytosol)
   Genes: KDHFCO_08800 or KDHFCO_08985

12. acyl-coenzyme A ligase, EC 6.2.1.2, 6.2.1.3
   ATP + CoA + ddca => PPi + H+ + AMP + Lauroyl-CoA  (cytosol)
   Genes: KDHFCO_09475

13. (3R)-3-Hydroxybutanoyl-[acyl-carrier-protein] hydro-lyase, EC 4.2.1.59, 4.2.1.58, 4.2.1.60, 4.2.1.61
   (R)-3-Hydroxybutanoyl-[acyl-carrier protein] => H2O + But-2-enoyl-[acyl-carrier protein]  (cytosol)
   Genes: KDHFCO_02870 or KDHFCO_09235

14. Butyryl-[acyl-carrier protein]:malonyl-CoA C-acyltransferase(decarboxylating, oxoacyl- and enoyl-reducing), EC 1.3.1.9
   H+ + NADH + But-2-enoyl-[acyl-carrier protein] => NAD + Butyryl-ACP  (cytosol)
   Genes: KDHFCO_02875 or KDHFCO_09475

15. butyryl-[acyl-carrier protein]:malonyl-[acyl-carrier-protein] C-acyltransferase (decarboxylating), EC 2.3.1.180
   H+ + Butyryl-ACP + Malonyl-acyl-carrierprotein- => CO2 + 3-Oxohexanoyl-[acp] + ACP  (cytosol)
   Genes: KDHFCO_09245 or KDHFCO_09265 or KDHFCO_09475

16. 3-hydroxyacyl-[acyl-carrier-protein] dehydratase (n-C4:0), EC 4.2.1.59, 4.2.1.58, 4.2.1.60, 4.2.1.61
   (R)-3-Hydroxyacyl-[acyl-carrier protein] <=> H2O + But-2-enoyl-[acyl-carrier protein]  (cytosol)
   Genes: KDHFCO_02870 or KDHFCO_09235

17. (3R)-3-Hydroxybutanoyl-[acyl-carrier-protein] hydro-lyase, EC 4.2.1.59, 4.2.1.58, 4.2.1.60, 4.2.1.61
   D-3-Hydroxyhexanoyl-[acp] <=> H2O + (2E)-Hexenoyl-[acp]  (cytosol)
   Genes: KDHFCO_02870 or KDHFCO_09235 or KDHFCO_09475

18. Hexanoyl-[acyl-carrier protein]:malonyl-CoA C-acyltransferase(decarboxylating, oxoacyl- and enoyl-reducing), EC 1.3.1.9
   H+ + NADH + (2E)-Hexenoyl-[acp] => NAD + Hexanoyl-ACP  (cytosol)
   Genes: KDHFCO_02875 or KDHFCO_09475

19. hexanoyl-[acyl-carrier protein]:malonyl-[acyl-carrier-protein] C-acyltransferase (decarboxylating), EC 2.3.1.180
   H+ + Hexanoyl-ACP + Malonyl-acyl-carrierprotein- => CO2 + 3-oxooctanoyl-acp + ACP  (cytosol)
   Genes: KDHFCO_09245 or KDHFCO_09265 or KDHFCO_09475

20. (3R)-3-Hydroxypalmitoyl-[acyl-carrier-protein] hydro-lyase, EC 4.2.1.59, 4.2.1.58, 4.2.1.60, 4.2.1.61
   R-3-hydroxypalmitoyl-acyl-carrierprotein- <=> H2O + (2E)-Hexadecenoyl-[acp]  (cytosol)
   Genes: KDHFCO_02870 or KDHFCO_09235 or KDHFCO_09475

21. Hexadecanoyl-[acyl-carrier protein]:malonyl-CoA C-acyltransferase(decarboxylating, oxoacyl- and enoyl-reducing), EC 1.3.1.9
   H+ + NADH + (2E)-Hexadecenoyl-[acp] => NAD + hexadecanoyl-acp  (cytosol)
   Genes: KDHFCO_02875 or KDHFCO_09475

22. trans hexadecenoyl-[acp] reductase, EC 1.3.1.9
   H+ + NADH + (2E)-Hexadecenoyl-[acp] => NAD + Palmitoyl-ACP  (cytosol)
   Genes: KDHFCO_02875

23. 3-oxoacyl-[acyl-carrier-protein] synthase (n-C18:0), EC 2.3.1.179, 2.3.1.41
   H+ + Malonyl-acyl-carrierprotein- + Palmitoyl-ACP => CO2 + ACP + 3-Oxooctadecanoyl-[acyl-carrier protein]  (cytosol)
   Genes: KDHFCO_09245

24. (3R)-3-Hydroxybutanoyl-[acyl-carrier-protein] hydro-lyase, EC 4.2.1.59, 4.2.1.58, 4.2.1.60, 4.2.1.61
   (R)-3-Hydroxydecanoyl-[acyl-carrier protein] <=> H2O + (2E)-Decenoyl-[acp]  (cytosol)
   Genes: KDHFCO_02870 or KDHFCO_09235 or KDHFCO_09475

25. Decanoyl-[acyl-carrier protein]:malonyl-CoA C-acyltransferase(decarboxylating, oxoacyl- and enoyl-reducing), EC 1.3.1.9
   H+ + NADH + (2E)-Decenoyl-[acp] => NAD + Decanoyl-ACP  (cytosol)
   Genes: KDHFCO_02875 or KDHFCO_09475

26. Decanoyl-[acyl-carrier protein]:malonyl-[acyl-carrier-protein] C-acyltransferase (decarboxylating), EC 2.3.1.180
   H+ + Decanoyl-ACP + Malonyl-acyl-carrierprotein- => CO2 + 3-oxododecanoyl-acp + ACP  (cytosol)
   Genes: KDHFCO_09245 or KDHFCO_09265 or KDHFCO_09475

27. fatty-acyl-ACP hydrolase, EC 3.1.2.14
   H2O + Decanoyl-ACP => H+ + ACP + Decanoate  (cytosol)

28. fatty-acid--CoA ligase (decanoate), peroxisomal, EC 6.2.1.2, 6.2.1.3
   ATP + CoA + Decanoate => PPi + H+ + AMP + Decanoyl-CoA  (cytosol)
   Genes: KDHFCO_09475

29. (3R)-3-Hydroxybutanoyl-[acyl-carrier-protein] hydro-lyase, EC 4.2.1.59, 4.2.1.58, 4.2.1.60, 4.2.1.61
   (R)-3-Hydroxyoctanoyl-[acyl-carrier protein] => H2O + (2E)-Octenoyl-[acp]  (cytosol)
   Genes: KDHFCO_02870 or KDHFCO_09235 or KDHFCO_09475

30. Octanoyl-[acyl-carrier protein]:malonyl-CoA C-acyltransferase(decarboxylating, oxoacyl- and enoyl-reducing), EC 1.3.1.9
   H+ + NADH + (2E)-Octenoyl-[acp] => NAD + Octanoyl-ACP  (cytosol)
   Genes: KDHFCO_02875 or KDHFCO_09475

31. Octanoyl-[acyl-carrier protein]:malonyl-[acyl-carrier-protein] C-acyltransferase (decarboxylating), EC 2.3.1.180
   H+ + Octanoyl-ACP + Malonyl-acyl-carrierprotein- => CO2 + 3-oxodecanoyl-acp + ACP  (cytosol)
   Genes: KDHFCO_09245 or KDHFCO_09265 or KDHFCO_09475

32. fatty-acyl-ACP hydrolase, EC 3.1.2.14
   H2O + Octanoyl-ACP => H+ + ACP + octanoate  (cytosol)

33. octanoyl-CoA ligase, EC 6.2.1.2, 6.2.1.3
   ATP + CoA + octanoate => PPi + H+ + AMP + Octanoyl-CoA  (cytosol)
   Genes: KDHFCO_09475

34. (3R)-3-Hydroxypalmitoyl-[acyl-carrier-protein] hydro-lyase, EC 4.2.1.59, 4.2.1.58, 4.2.1.60, 4.2.1.61
   HMA <=> H2O + (2E)-Tetradecenoyl-[acp]  (cytosol)
   Genes: KDHFCO_02870 or KDHFCO_09235 or KDHFCO_09475

35. Tetradecanoyl-[acyl-carrier protein]:malonyl-CoA C-acyltransferase(decarboxylating, oxoacyl- and enoyl-reducing), EC 1.3.1.9
   H+ + NADH + (2E)-Tetradecenoyl-[acp] => NAD + Myristoyl-ACP  (cytosol)
   Genes: KDHFCO_02875 or KDHFCO_09475

36. Tetradecanoyl-[acyl-carrier protein]:malonyl-[acyl-carrier-protein] C-acyltransferase (decarboxylating), EC 2.3.1.180
   H+ + Myristoyl-ACP + Malonyl-acyl-carrierprotein- => CO2 + 3-oxohexadecanoyl-acp + ACP  (cytosol)
   Genes: KDHFCO_09245 or KDHFCO_09265 or KDHFCO_09475

37. fatty-acyl-ACP hydrolase, EC 3.1.2.14
   H2O + Myristoyl-ACP => H+ + ACP + Myristic acid  (cytosol)

38. acyl-coenzyme A ligase, EC 6.2.1.2, 6.2.1.3
   ATP + CoA + Myristic acid => PPi + H+ + AMP + Myristoyl-CoA  (cytosol)
   Genes: KDHFCO_09475

39. acyl-[acyl-carrier-protein]:NAD+ oxidoreductase, EC 1.3.1.9
   H+ + NADH + trans-2,3-Dehydroacyl-[acyl-carrier protein] => NAD + Acyl-[acyl-carrier protein]  (cytosol)
   Genes: KDHFCO_02875

40. (3R)-3-Hydroxypalmitoyl-[acyl-carrier protein] hydro-lyase, EC 4.2.1.59, 4.2.1.58, 4.2.1.60, 4.2.1.61
   R-3-hydroxypalmitoyl-acyl-carrierprotein- <=> H2O + 2-Hexadecenoyl-[acyl-carrier protein]  (cytosol)
   Genes: KDHFCO_02870 or KDHFCO_09235

41. rxn07579, EC 1.3.1.9
   H+ + NADH + (2E)-Octadecenoyl-[acp] => NAD + Stearoyl-[acyl-carrier protein]  (cytosol)
   Genes: KDHFCO_02875

42. RXN-9548, EC 3.1.2.14
   H2O + Stearoyl-[acyl-carrier protein] => H+ + ACP + ocdca  (cytosol)

43. acyl-coenzyme A ligase, EC 6.2.1.2, 6.2.1.3
   ATP + CoA + ocdca => PPi + H+ + AMP + strcoa  (cytosol)
   Genes: KDHFCO_09475

44. 3-hydroxyacyl-[acyl-carrier-protein] dehydratase (n-C12:1), EC 4.2.1.59, 4.2.1.58, 4.2.1.60, 4.2.1.61
   (R)-3-hydroxy-cis-dodec-5-enoyl-[acyl-carrier protein] => H2O + trans-3-cis-5-dodecenoyl-[acyl-carrier protein]  (cytosol)
   Genes: KDHFCO_02870 or KDHFCO_09235

45. enoyl-[acyl-carrier-protein] reductase (NADH) (n-C12:1), EC 1.3.1.9
   H+ + NADH + trans-3-cis-5-dodecenoyl-[acyl-carrier protein] <=> NAD + cis-dodec-5-enoyl-[acyl-carrier protein]  (cytosol)
   Genes: KDHFCO_02875

46. 3-oxoacyl-[acyl-carrier-protein] synthase (n-C14:1), EC 2.3.1.179, 2.3.1.41
   H+ + Malonyl-acyl-carrierprotein- + cis-dodec-5-enoyl-[acyl-carrier protein] => CO2 + ACP + 3-oxo-cis-myristol-7-eoyl-[acyl-carrier protein]  (cytosol)
   Genes: KDHFCO_09245

47. 3-hydroxyacyl-[acyl-carrier-protein] dehydratase (n-C14:1), EC 4.2.1.59, 4.2.1.58, 4.2.1.60, 4.2.1.61
   (R)-3-hydroxy-cis-myristol-7-eoyl-[acyl-carrier protein] => H2O + trans-3-cis-7-myristoleoyl-[acyl-carrier protein]  (cytosol)
   Genes: KDHFCO_02870 or KDHFCO_09235

48. enoyl-[acyl-carrier-protein] reductase (NADH) (n-C14:1), EC 1.3.1.9
   H+ + NADH + trans-3-cis-7-myristoleoyl-[acyl-carrier protein] <=> NAD + Tetradecenoyl-ACP  (cytosol)
   Genes: KDHFCO_02875

49. 3-oxoacyl-[acyl-carrier-protein] synthase (n-C16:1), EC 2.3.1.179, 2.3.1.41
   H+ + Malonyl-acyl-carrierprotein- + Tetradecenoyl-ACP => CO2 + ACP + 3-oxo-cis-palm-9-eoyl-[acyl-carrier protein]  (cytosol)
   Genes: KDHFCO_09245

50. 3-hydroxyacyl-[acyl-carrier-protein] dehydratase (n-C16:1), EC 4.2.1.59, 4.2.1.58, 4.2.1.60, 4.2.1.61
   (R)-3-hydroxy-cis-palm-9-eoyl-[acyl-carrier protein] => H2O + trans-3-cis-9-palmitoleoyl-[acyl-carrier protein]  (cytosol)
   Genes: KDHFCO_02870 or KDHFCO_09235

51. enoyl-[acyl-carrier-protein] reductase (NADH) (n-C16:1), EC 1.3.1.9
   H+ + NADH + trans-3-cis-9-palmitoleoyl-[acyl-carrier protein] <=> NAD + Hexadecenoyl-ACP  (cytosol)
   Genes: KDHFCO_02875

52. 3-oxoacyl-[acyl-carrier-protein] synthase (n-C18:1), EC 2.3.1.179, 2.3.1.41
   H+ + Malonyl-acyl-carrierprotein- + Hexadecenoyl-ACP => CO2 + ACP + 3-oxo-cis-vacc-11-enoyl-[acyl-carrier protein]  (cytosol)
   Genes: KDHFCO_09245

53. 3-hydroxyacyl-[acyl-carrier-protein] dehydratase (n-C18:0), EC 4.2.1.59, 4.2.1.58, 4.2.1.60, 4.2.1.61
   R-3-Hydroxyoctadecanoyl-acyl-carrierprotein- => H2O + trans-octadec-2-enoyl-[acyl-carrier protein]  (cytosol)
   Genes: KDHFCO_02870 or KDHFCO_09235

54. 3-hydroxyacyl-[acyl-carrier-protein] dehydratase (n-C18:1), EC 4.2.1.59, 4.2.1.58, 4.2.1.60, 4.2.1.61
   (R)-3-hydroxy-cis-vacc-11-enoyl-[acyl-carrier protein] => H2O + trans-3-cis-11-vacceoyl-[acyl-carrier protein]  (cytosol)
   Genes: KDHFCO_02870 or KDHFCO_09235

55. enoyl-[acyl-carrier-protein] reductase (NADH) (n-C18:1), EC 1.3.1.9
   H+ + NADH + trans-3-cis-11-vacceoyl-[acyl-carrier protein] <=> NAD + Octadecenoyl-ACP  (cytosol)
   Genes: KDHFCO_02875

56. 3-oxoacyl-[acyl-carrier-protein] synthase (n-C12:1), EC 2.3.1.179, 2.3.1.41
   H+ + Malonyl-acyl-carrierprotein- + cis-dec-3-enoyl-[acyl-carrier protein] => CO2 + ACP + 3-oxo-cis-dodec-5-enoyl-[acyl-carrier protein]  (cytosol)
   Genes: KDHFCO_09245

57. fatty-acid-CoA ligase (decanoate transport via vectoral Co-A coupling), EC 6.2.1.2, 6.2.1.3
   ATP [cytosol] + CoA [cytosol] + H+ [extracellular space] + Decanoate [extracellular space] => PPi [cytosol] + 2 H+ [cytosol] + AMP [cytosol] + Decanoyl-CoA [cytosol]
   Genes: KDHFCO_09475

58. fatty-acid-CoA ligase (dodecanoate transport via vectoral Co-A coupling), EC 6.2.1.2, 6.2.1.3
   ATP [cytosol] + CoA [cytosol] + H+ [extracellular space] + ddca [extracellular space] => PPi [cytosol] + 2 H+ [cytosol] + AMP [cytosol] + Lauroyl-CoA [cytosol]
   Genes: KDHFCO_09475

59. fatty-acid-CoA ligase (tetradecanoate transport via vectoral Co-A coupling), EC 6.2.1.2, 6.2.1.3
   ATP [cytosol] + CoA [cytosol] + H+ [extracellular space] + Myristic acid [extracellular space] => PPi [cytosol] + 2 H+ [cytosol] + AMP [cytosol] + Myristoyl-CoA [cytosol]
   Genes: KDHFCO_09475

60. fatty-acid-CoA ligase (tetradecenoate transport via vectoral Co-A coupling), EC 6.2.1.2, 6.2.1.3
   ATP [cytosol] + CoA [cytosol] + H+ [extracellular space] + tetradecenoate [extracellular space] => PPi [cytosol] + H+ [cytosol] + AMP [cytosol] + Tetradecenoyl-CoA [cytosol]
   Genes: KDHFCO_09475

61. fatty-acid-CoA ligase (hexadecanoate transport via vectoral Co-A coupling), EC 6.2.1.2, 6.2.1.3
   ATP [cytosol] + CoA [cytosol] + H+ [extracellular space] + Palmitate [extracellular space] => PPi [cytosol] + 2 H+ [cytosol] + AMP [cytosol] + Palmitoyl-CoA [cytosol]
   Genes: KDHFCO_09475

62. fatty-acid-CoA ligase (hexadecenoate transport via vectoral Co-A coupling), EC 6.2.1.2, 6.2.1.3
   ATP [cytosol] + CoA [cytosol] + H+ [extracellular space] + hexadecenoate [extracellular space] => PPi [cytosol] + H+ [cytosol] + AMP [cytosol] + Hexadecenoyl-CoA [cytosol]
   Genes: KDHFCO_09475

63. fatty-acid-CoA ligase (octadecanoate transport via vectoral Co-A coupling), EC 6.2.1.2, 6.2.1.3
   ATP [cytosol] + CoA [cytosol] + H+ [extracellular space] + ocdca [extracellular space] => PPi [cytosol] + 2 H+ [cytosol] + AMP [cytosol] + strcoa [cytosol]
   Genes: KDHFCO_09475

64. fatty-acid-CoA ligase (octadecenoate transport via vectoral Co-A coupling), EC 6.2.1.2, 6.2.1.3
   ATP [cytosol] + CoA [cytosol] + H+ [extracellular space] + octadecenoate [extracellular space] => PPi [cytosol] + H+ [cytosol] + AMP [cytosol] + Octadecenoyl-CoA [cytosol]
   Genes: KDHFCO_09475

65. fatty-acid-CoA ligase (hexanoate transport via vectoral Co-A coupling), EC 6.2.1.2, 6.2.1.3
   ATP [cytosol] + CoA [cytosol] + H+ [extracellular space] + Hexanoate [extracellular space] => PPi [cytosol] + 2 H+ [cytosol] + AMP [cytosol] + Hexanoyl-CoA [cytosol]
   Genes: KDHFCO_09475

66. fatty-acid-CoA ligase (octanoate transport via vectoral Co-A coupling), EC 6.2.1.2, 6.2.1.3
   ATP [cytosol] + CoA [cytosol] + H+ [extracellular space] + octanoate [extracellular space] => PPi [cytosol] + 2 H+ [cytosol] + AMP [cytosol] + Octanoyl-CoA [cytosol]
   Genes: KDHFCO_09475

67. fatty-acid--CoA ligase (octadecynoate), EC 6.2.1.2, 6.2.1.3
   ATP + CoA + octadecynoate => PPi + AMP + Octadecynoyl-CoA  (cytosol)
   Genes: KDHFCO_09475

68. fatty-acyl-ACP hydrolase, EC 3.1.2.14
   H2O + Octadecanoyl-ACP => H+ + ACP + ocdca  (cytosol)

69. fatty-acid--CoA ligase (Iso-C16:1), EC 6.2.1.2, 6.2.1.3
   ATP + CoA + Fatty acid (Iso-C16:1) <=> PPi + H+ + AMP + Iso-C16:1 CoA  (cytosol)
   Genes: KDHFCO_09475

70. fatty-acid--CoA ligase (anteiso-C17:1), EC 6.2.1.2, 6.2.1.3
   ATP + CoA + Fatty acid (Anteiso-C17:1) <=> PPi + H+ + AMP + Anteiso-C17:1 CoA  (cytosol)
   Genes: KDHFCO_09475

71. fatty-acid--CoA ligase (Iso-C17:1), EC 6.2.1.2, 6.2.1.3
   ATP + CoA + Fatty acid (Iso-C17:1) <=> PPi + H+ + AMP + Iso-C17:1 CoA  (cytosol)
   Genes: KDHFCO_09475

72. fatty-acid--CoA ligase (Iso-C14:0), EC 6.2.1.2, 6.2.1.3
   ATP + CoA + fa1 => PPi + AMP + Iso-C14:0 CoA  (cytosol)
   Genes: KDHFCO_09475

73. fatty-acid--CoA ligase (anteiso-C15:0), EC 6.2.1.2, 6.2.1.3
   ATP + CoA + fa4 => PPi + AMP + Anteiso-C15:0 CoA  (cytosol)
   Genes: KDHFCO_09475

74. fatty-acid--CoA ligase (Iso-C15:0), EC 6.2.1.2, 6.2.1.3
   ATP + CoA + fa3 => PPi + AMP + Iso-C15:0 CoA  (cytosol)
   Genes: KDHFCO_09475

75. fatty-acid--CoA ligase (Iso-C16:0), EC 6.2.1.2, 6.2.1.3
   ATP + CoA + fa6 => PPi + AMP + Iso-C16:0 CoA  (cytosol)
   Genes: KDHFCO_09475

76. fatty-acid--CoA ligase (Iso-C17:0), EC 6.2.1.2, 6.2.1.3
   ATP + CoA + fa11 => PPi + AMP + Iso-C17:0 CoA  (cytosol)
   Genes: KDHFCO_09475

77. acyl coa transferase (c18:1(c9)), EC 6.2.1.2, 6.2.1.3
   ATP + CoA + Oleate => PPi + H+ + AMP + cis-octadec-9-enoyl-coa  (cytosol)
   Genes: KDHFCO_09475

78. b-ketoacyl synthetase (Iso-C14:0), EC 2.3.1.179, 2.3.1.41
   12 H+ + 8 NADPH + 4 Malonyl-acyl-carrierprotein- + Iso-C6:0 ACP => 4 H2O + 4 CO2 + 8 NADP + 4 ACP + Iso-C14:0 ACP  (cytosol)
   Genes: KDHFCO_09245

79. b-ketoacyl synthetase (Iso-C15:0), EC 2.3.1.179, 2.3.1.41
   12 H+ + 8 NADPH + 4 Malonyl-acyl-carrierprotein- + Iso-C7:0 ACP => 4 H2O + 4 CO2 + 8 NADP + 4 ACP + iso-C15:0 ACP  (cytosol)
   Genes: KDHFCO_09245

80. b-ketoacyl synthetase (C15:0), EC 2.3.1.179, 2.3.1.41
   15 H+ + 10 NADPH + 5 Malonyl-acyl-carrierprotein- + Fatty Acid (n-C5:0 ACP) => 5 H2O + 5 CO2 + 10 NADP + 5 ACP + pentadecanoyl-ACP (n-C15:0ACP)  (cytosol)
   Genes: KDHFCO_09245

81. b-ketoacyl synthetase (Iso-C16:0), EC 2.3.1.179, 2.3.1.41
   15 H+ + 10 NADPH + 5 Malonyl-acyl-carrierprotein- + Iso-C6:0 ACP => 5 H2O + 5 CO2 + 10 NADP + 5 ACP + Iso-C16:0 ACP  (cytosol)
   Genes: KDHFCO_09245

82. b-ketoacyl synthetase (C17:0), EC 2.3.1.179, 2.3.1.41
   18 H+ + 12 NADPH + 6 Malonyl-acyl-carrierprotein- + Fatty Acid (n-C5:0 ACP) => 6 H2O + 6 CO2 + 12 NADP + 6 ACP + heptadecanoyl-ACP (n-C17:0ACP)  (cytosol)
   Genes: KDHFCO_09245

83. MALONYL-ACPDECARBOX-RXN, EC 2.3.1.179, 2.3.1.41
   H+ + Malonyl-acyl-carrierprotein- => CO2 + Acetyl-ACP  (cytosol)
   Genes: KDHFCO_09245

84. Acyl-[acyl-carrier-protein]:malonyl-[acyl-carrier-protein] C-acyltransferase (decarboxylating), EC 2.3.1.180
   H+ + Malonyl-acyl-carrierprotein- + Acetyl-ACP => CO2 + Acetoacetyl-ACP + ACP  (cytosol)
   Genes: KDHFCO_09245 or KDHFCO_09265 or KDHFCO_09475

Genes: KDHFCO_09475, KDHFCO_02875, KDHFCO_02870, KDHFCO_09235, KDHFCO_09245, KDHFCO_09265, KDHFCO_08800, KDHFCO_08985